One subsystem of AGORA2 Lactococcus garvieae Tac2, a genome-scale metabolic model of Lactococcus garvieae Tac2, version 2.01: 26 reactions and 26 genes.
Reactions are grouped by the subsystem they have in other AGORA2 strains.

- 5-formyltetrahydrofolate(2-) + L-glutamate <=> proton + N-Formyl-L-glutamate + 5,6,7,8-Tetrahydrofolate in the cytoplasm. 5-Formyltetrahydrofolate:L-glutamate N-formiminotransferase, encoded by WP_017370555.1 or C268_RS0102605.
- 7,8-Dihydrofolate + proton + Nicotinamide adenine dinucleotide phosphate - reduced <=> Nicotinamide adenine dinucleotide phosphate + 5,6,7,8-Tetrahydrofolate in the cytoplasm. Dihydrofolate Reductase (EC 1.5.1.3), encoded by 1229518.3.1291_12.peg or 1229518.3.1763_12.peg.
- ATP + L-glutamate + 5,6,7,8-Tetrahydrofolate => ADP + proton + hydrogenphosphate + Tetrahydrofolyl-[Glu](2) in the cytoplasm. TetrahydrofolateL-glutamate gamma-ligase (ADP-forming) (EC 6.3.2.17), encoded by 1229518.3.1754_11_19.peg.
- ATP + Formate + 5,6,7,8-Tetrahydrofolate => 10-Formyltetrahydrofolate + ADP + hydrogenphosphate in the cytoplasm. Formate-Tetrahydrofolate Ligase (EC 6.3.2.17), encoded by C268_RS0106075 or WP_004258133.1.
- 10-Formyltetrahydrofolate + ATP + 4 L-glutamate => 10-formyltetrahydrofolate-[Glu](5) + ADP + 3 Water + proton + hydrogenphosphate in the cytoplasm. Folylpolyglutamate Synthetase (10Fthf) (EC 6.3.2.17), encoded by C268_RS0109120 and C268_RS0109120.
- Water + 5,10-Methenyltetrahydrofolate <=> 10-Formyltetrahydrofolate + proton in the cytoplasm. Methenyltetrahydrofolate Cyclohydrolase (EC 3.5.4.9), encoded by C268_RS0106075 or WP_004258133.1 or (C268_RS0107120 and C268_RS0107120).
- 5-Formiminotetrahydrofolate + L-glutamate <=> N-Formimidoyl-L-glutamate + proton + 5,6,7,8-Tetrahydrofolate in the cytoplasm. Glutamate formiminotransferase (EC 2.1.2.5) @ Glutamate formyltransferase, encoded by WP_017370555.1 or C268_RS0102605.
- Glycine + Nicotinamide adenine dinucleotide + 5,6,7,8-Tetrahydrofolate => Carbon dioxide + 5,10-Methylenetetrahydrofolate + Nicotinamide adenine dinucleotide - reduced + Ammonium in the cytoplasm. Glycine Cleavage System (EC 2.1.2.10), encoded by C268_RS0107660 or WP_017370939.1.
- 5,10-Methylenetetrahydrofolate + Nicotinamide adenine dinucleotide phosphate <=> 5,10-Methenyltetrahydrofolate + Nicotinamide adenine dinucleotide phosphate - reduced in the cytoplasm. Methylenetetrahydrofolate Dehydrogenase (NADP) (EC 1.5.1.5), encoded by C268_RS0107120 and C268_RS0107120.
- 5-formyltetrahydrofolate(2-) + proton <=> Water + 5,10-Methenyltetrahydrofolate in the cytoplasm. aminomethyltransferase, encoded by C268_RS0107660 or WP_017370939.1.
- N2-Formyl-N1-(5-phospho-D-ribosyl)glycinamide + 2 proton + 5,6,7,8-Tetrahydrofolate <=> N1-(5-Phospho-D-ribosyl)glycinamide + Water + 5,10-Methenyltetrahydrofolate in the cytoplasm. rxn03005, encoded by C268_RS0107660 or WP_017370939.1.
- 5-Methyltetrahydrofolate + Nicotinamide adenine dinucleotide <=> 2 proton + 5,10-Methylenetetrahydrofolate + Nicotinamide adenine dinucleotide - reduced in the cytoplasm. 5-Methyltetrahydrofolate:NAD+ Oxidoreductase / Ec:1.5.1.20, no gene assigned.
- 7,8-dihydroneopterin 3-triphosphate(4-) + 3 Water => Dihydroneopterin + 2 proton + 3 hydrogenphosphate in the cytoplasm. alkaline phosphatase (Dihydroneopterin) (EC 3.1.3.1), encoded by WP_017371203.1.
- Dihydroneopterin => 2-Amino-4-hydroxy-6-hydroxymethyl-7,8-dihydropteridine + glycolaldehyde in the cytoplasm. dihydroneopterin aldolase (EC 4.1.2.25), encoded by 1229518.3.1758_7.peg.
- 2-Amino-4-hydroxy-6-hydroxymethyl-7,8-dihydropteridine + 4-Aminobenzoate => Dihydropteroate + Water in the cytoplasm. dihydropteroate synthase (EC 2.5.1.15), encoded by WP_004257100.1 or C268_RS0109130 or aroA.
- ATP + Dihydropteroate + L-glutamate => ADP + 7,8-Dihydrofolate + proton + hydrogenphosphate in the cytoplasm. dihydrofolate synthase (EC 6.3.2.12), encoded by 1229518.3.1754_11_19.peg.
- 7,8-Dihydrofolate + Nicotinamide adenine dinucleotide phosphate <=> Folate + Nicotinamide adenine dinucleotide phosphate - reduced in the cytoplasm. dihydrofolate reductase (EC 1.5.1.3), encoded by C268_RS0109165 or I6G86_RS06640 or C268_RS0106615.
- 2-Amino-4-hydroxy-6-hydroxymethyl-7,8-dihydropteridine + ATP => 2-Amino-4-hydroxy-6-hydroxymethyl-7,8-dihydropteridine diphosphate + AMP + proton in the cytoplasm. 2-amino-4-hydroxy-6-hydroxymethyldihydropteridine diphosphokinase (EC 2.7.6.3), encoded by 1229518.3.1757_1.peg.
- 2-Amino-4-hydroxy-6-hydroxymethyl-7,8-dihydropteridine diphosphate + 4-Aminobenzoate => Dihydropteroate + Diphosphate in the cytoplasm. dihydropteroate synthase (EC 2.5.1.15), encoded by 1229518.3.1756.peg.
- meso-2,6-Diaminoheptanedioate + Water + Nicotinamide adenine dinucleotide phosphate <=> proton + L-2-Amino-6-oxopimelate + Nicotinamide adenine dinucleotide phosphate - reduced + Ammonium in the cytoplasm. Meso-diaminopimelate D-dehydrogenase (EC 1.4.1.16), encoded by 1229518.3.1553.peg.
- Dihydroneopterin monophosphate + Water => Dihydroneopterin + hydrogenphosphate in the cytoplasm. Dihydroneopterin monophosphate dephosphorylase (EC 3.6.1.-), encoded by C268_RS0109125.
- 5-formyltetrahydrofolate(2-) + ATP => ADP + 5,10-Methenyltetrahydrofolate + hydrogenphosphate in the cytoplasm. 5-Formethyltetrahydrofolate Cyclo-Ligase (EC 6.3.3.2), encoded by I6G86_RS01405 or C268_RS0101870.
- GTP + Water => Formamidopyrimidine nucleoside triphosphate in the cytoplasm. GTP 7, 8-8, 9-Dihydrolase (EC 3.5.4.16), encoded by C268_RS0109135.
- Formamidopyrimidine nucleoside triphosphate + Water => 2,5-Diaminopyrimidine nucleoside triphosphate + Formate + proton in the cytoplasm. Formamidopyrimidine Nucleoside Triphosphate 7, 8-8, 9-Dihydrolase (EC 3.5.4.16), encoded by C268_RS0109135.
- 2,5-Diaminopyrimidine nucleoside triphosphate => 2,5-Diamino-6-(5-triphosphoryl-3,4-trihydroxy-2-oxopentyl)- amino-4-oxopyrimidine in the cytoplasm. GTP 7, 8-8, 9-Dihydrolase (EC 3.5.4.16), encoded by C268_RS0109135.
- 7,8-dihydroneopterin 3-triphosphate(4-) + Water => 2,5-Diamino-6-(5-triphosphoryl-3,4-trihydroxy-2-oxopentyl)- amino-4-oxopyrimidine in the cytoplasm. 2-Amino-4-Hydroxy-6- (Erythro-1, 2, 3-Trihydroxypropyl) Dihydropteridine Triphosphate 7, 8-8, 9-Dihydrolase (EC 3.5.4.16), encoded by C268_RS0109135.

Subsystem: Folate metabolism